One subsystem of Lu2021-Genome scale metabolic models for yeast species of clade Pichiaceae (rpazuki/Organisms-Of-Interest), a genome-scale metabolic model of an organism or community that the file does not name: 5 reactions and 6 genes.

- 6-(N-acetyl-alpha-D-glucosaminyl)-1-phosphatidyl-1D-myo-inositol + H2O <-> 6-(alpha-D-glucosaminyl)-1-phosphatidyl-1D-myo-inositol + acetate + H+ in the endoplasmic reticulum. GPI-anchor assembly, step 2 (EC 3.5.1.89), encoded by YMR281W. PMID 10085243.
- 6-(alpha-D-glucosaminyl)-1-phosphatidyl-1D-myo-inositol + palmitoyl-CoA <-> 6-(alpha-D-glucosaminyl)-O-acyl-1-phosphatidyl-1D-myo-inositol + CoA in the endoplasmic reticulum. acylation of GPI inositol at 2 position, GPI-anchor assembly, step 3 (EC 2.3.-.-), encoded by YJL091C. PMID 12714589.
- 6-O-[alpha-D-mannosyl-(1->4)-alpha-D-glucosaminyl]-O-acyl-1-phosphatidyl-1D-myo-inositol + phosphatidylethanolamine backbone <-> 6-O-{2-O-[(2-aminoethyl)phosphoryl]-alpha-D-mannosyl-(1->4)-alpha-D-glucosaminyl}-O-acyl-1-phosphatidyl-1D-myo-inositol in the endoplasmic reticulum. GPI-anchor assembly, step 6 (EC 2.-.-.-), encoded by YKL165C. PMID 11102867.
- 6-O-{alpha-D-mannosyl-(1->6)-2-O-[(2-aminoethyl)phosphoryl]-alpha-D-mannosyl-(1->4)-alpha-D-glucosaminyl}-O-acyl-1-phosphatidyl-1D-myo-inositol + dolichyl D-mannosyl phosphate <-> 6-O-{alpha-D-mannosyl-(1->2)-alpha-D-mannosyl-(1->6)-2-O-[(2-aminoethyl)phosphoryl]-alpha-D-mannosyl-(1->4)-alpha-D-glucosaminyl}-O-acyl-1-phosphatidyl-1D-myo-inositol in the endoplasmic reticulum. GPI-anchor assembly, step 8 (EC 2.4.1.-), encoded by YGL142C. PMID 11102867.
- 6-O-{alpha-D-mannosyl-(1->2)-alpha-D-mannosyl-(1->6)-2-O-[(2-aminoethyl)phosphoryl]-alpha-D-mannosyl-(1->4)-alpha-D-glucosaminyl}-O-acyl-1-phosphatidyl-1D-myo-inositol + phosphatidylethanolamine backbone <-> 6-[6-(2-aminoethylphosphoryl)-alpha-mannosyl-(1->6)-2-(2-aminoethylphosphoryl)-alpha-mannosyl-(1->6)-alpha-2-(2-aminoethylphosphoryl)mannosyl-(1->4)-alpha-glucosaminyl]-O-acyl-1-phosphatidyl-1D-myo-inositol + diglyceride backbone in the endoplasmic reticulum. GPI-anchor assembly, step 9 (EC 2.-.-.-), encoded by YDR302W or YLL031C. PMID 10793139.

Genes: YJL091C, YMR281W, YKL165C, YGL142C, YDR302W, YLL031C

Subsystem: Glycosylphosphatidylinositol (GPI)-anchor biosynthesis